One subsystem of iCN718 strain model 470.774, a genome-scale metabolic model of Acinetobacter baumannii strain 470.774: 14 reactions and 15 genes.

1. Leucine transaminase, EC 2.6.1.42, 2.6.1.6, 2.6.1.67
   2-Oxoglutarate + L-Leucine ⇌ 4-Methyl-2-oxopentanoate + L-Glutamate  (cytosol)
   Genes: ABAYE0577

2. Isoleucine transaminase, EC 2.6.1.42
   2-Oxoglutarate + L-Isoleucine ⇌ (S)-3-Methyl-2-oxopentanoate + L-Glutamate  (cytosol)
   Genes: ABAYE0577

3. Ketol-acid reductoisomerase (2,3-dihydroxy-3-methylbutanoate), EC 1.1.1.383, 1.1.1.86
   (S)-2-Acetolactate + H+ + Nicotinamide adenine dinucleotide phosphate - reduced → (R)-2,3-Dihydroxy-3-methylbutanoate + Nicotinamide adenine dinucleotide phosphate  (cytosol)
   Genes: ABAYE3238

4. Dihydroxy-acid dehydratase (2,3-dihydroxy-3-methylbutanoate), EC 4.2.1.9
   (R)-2,3-Dihydroxy-3-methylbutanoate → 3-Methyl-2-oxobutanoate + H2O  (cytosol)
   Genes: ABAYE0023 or ABAYE1724 or ABAYE1781

5. 2-isopropylmalate synthase, EC 2.3.3.13
   3-Methyl-2-oxobutanoate + Acetyl-CoA + H2O ⇌ 3-Carboxy-3-hydroxy-4-methylpentanoate + Coenzyme A + H+  (cytosol)
   Genes: ABAYE3292

6. IP3DH
   3-Carboxy-3-hydroxy-4-methylpentanoate ⇌ 3-Carboxy-2-hydroxy-4-methylpentanoate + H2O  (cytosol)
   Genes: ABAYE3359 and ABAYE3360

7. 3-isopropylmalate dehydrogenase, EC 1.1.1.85
   3-Carboxy-2-hydroxy-4-methylpentanoate + Nicotinamide adenine dinucleotide → 3-Carboxy-4-methyl-2-oxopentanoate + H+ + Nicotinamide adenine dinucleotide - reduced  (cytosol)
   Genes: ABAYE3357

8. 2-Oxo-4-methyl-3-carboxypentanoate decarboxylation, EC 1.1.1.85
   3-Carboxy-4-methyl-2-oxopentanoate + H+ → 4-Methyl-2-oxopentanoate + CO2  (cytosol)

9. 2-aceto-2-hydroxybutanoate synthase, EC 2.2.1.6
   2-Oxobutanoate + H+ + Pyruvate → (S)-2-Aceto-2-hydroxybutanoate + CO2  (cytosol)
   Genes: ABAYE2836 or (ABAYE3239 and ABAYE3240)

10. Ketol-acid reductoisomerase (2-Acetolactate), EC 1.1.1.86
   (S)-2-Aceto-2-hydroxybutanoate + H+ + Nicotinamide adenine dinucleotide phosphate - reduced → (R)-2,3-Dihydroxy-3-methylpentanoate + Nicotinamide adenine dinucleotide phosphate  (cytosol)
   Genes: ABAYE3238

11. Dihydroxy-acid dehydratase (2,3-dihydroxy-3-methylpentanoate), EC 4.2.1.9
   (R)-2,3-Dihydroxy-3-methylpentanoate → (S)-3-Methyl-2-oxopentanoate + H2O  (cytosol)
   Genes: ABAYE0023 or ABAYE1724 or ABAYE1781

12. Leucyl-tRNA synthetase, EC 6.1.1.4
   ATP C10H12N5O13P3 + L-Leucine + TRNA(Leu) → AMP C10H12N5O7P + L-Leucyl-tRNA(Leu) + Diphosphate  (cytosol)
   Genes: ABAYE3244

13. Valyl-tRNA synthetase, EC 6.1.1.9
   ATP C10H12N5O13P3 + TRNA(Val) + L-Valine → AMP C10H12N5O7P + Diphosphate + L-Valyl-tRNA(Val)  (cytosol)
   Genes: ABAYE0740

14. Isoleucyl-tRNA synthetase, EC 6.1.1.5
   ATP C10H12N5O13P3 + L-Isoleucine + TRNA(Ile) → AMP C10H12N5O7P + L-Isoleucyl-tRNA(Ile) + Diphosphate  (cytosol)
   Genes: ABAYE3852

Subsystem: Valine, leucine and isoleucine biosynthesis